One subsystem of Path2Models BMID000000140684, a genome-scale metabolic model of Acinetobacter baumannii (strain AB307-0294): 26 reactions and 28 genes.
The model assigns no subsystems; reactions are grouped by the KEGG pathway of their KEGG reaction, so a group may be only a fragment of its pathway. Arrows are two-way because the pipeline did not curate directions.

1. CDP-diacylglycerol:L-serine 3-phosphatidyltransferase, EC 2.7.8.8
   H(+) + CMP + 3-sn-phosphatidyl-L-serine <-> a CDP-diacylglycerol + L-serine  (intracellular)
   Genes: ABBFA_000497 or MetaCyc_GKC3_499_MONOMER
   KEGG R01800

2. CDP-diacylglycerol:sn-glycerol-3-phosphate 3-phosphatidyltransferase, EC 2.7.8.5
   H(+) + CMP + 3-(3-sn-phosphatidyl)-sn-glycerol 1-phosphate <-> a CDP-diacylglycerol + sn-glycerol 3-phosphate(2-)  (intracellular)
   Genes: ABBFA_003224 or MetaCyc_GKC3_3231_MONOMER
   KEGG R01801

3. CTP:phosphatidate cytidyltransferase, EC 2.7.7.41
   H(+) + diphosphate(3-) + a CDP-diacylglycerol <-> H(+) + a 1,2-diacylglycerol-3-phosphate + CTP(3-)  (intracellular)
   KEGG R01799

4. ATP:1,2-diacylglycerol 3-phosphotransferase, EC 2.7.1.107
   H(+) + a 1,2-diacylglycerol-3-phosphate + ADP <-> ATP + 1,2-diacyl-sn-glycerol  (intracellular)
   Genes: ABBFA_000813 or MetaCyc_GKC3_819_MONOMER
   KEGG R02240

5. Phosphatidylcholine cholinephosphohydrolase, EC 3.1.4.3
   H(+) + choline phosphate + 1,2-diacyl-sn-glycerol <-> a 1,2-diacyl-sn-glycero-3-phosphocholine + H2O  (intracellular)
   Genes: ABBFA_001421 or ABBFA_003467 or MetaCyc_GKC3_1426_MONOMER or MetaCyc_GKC3_3476_MONOMER
   KEGG R01312

6. Phosphatidylcholine 1-acylhydrolase, EC 3.1.1.32
   H(+) + 2-acylglycerophosphocholine + fatty acid anion <-> H(+) + a 1,2-diacyl-sn-glycero-3-phosphocholine + H2O  (intracellular)
   Genes: ABBFA_001533
   KEGG R01314, R01316

7. Phosphatidylcholine 2-acylhydrolase, EC 3.1.1.4
   H(+) + fatty acid anion + 1-acylglycerophosphocholine <-> H(+) + a 1,2-diacyl-sn-glycero-3-phosphocholine + H2O  (intracellular)
   Genes: ABBFA_001533 or MetaCyc_GKC3_1538_MONOMER
   KEGG R01313, R01315

8. Phosphatidylcholine phosphatidohydrolase, EC 3.1.4.4
   H(+) + a 1,2-diacylglycerol-3-phosphate + choline <-> a 1,2-diacyl-sn-glycero-3-phosphocholine + H2O  (intracellular)
   KEGG R01310

9. Phosphatidylglycerol cholinephosphohydrolase, EC 3.1.4.3
   H2O + sn-glycerol 3-phosphate(2-) <-> H(+) + 1,2-diacyl-sn-glycerol + sn-glycerol 3-phosphate(2-)  (intracellular)
   Genes: ABBFA_001421 or ABBFA_003467
   KEGG R02027

10. Phosphatidylethanolamine ethanolaminephosphohydrolase, EC 3.1.4.3
   H2O + sn-glycero-3-phosphoethanolamine zwitterion <-> phosphoethanolamine + 1,2-diacyl-sn-glycerol  (intracellular)
   Genes: ABBFA_001421 or ABBFA_003467
   KEGG R02052

11. 1,2-diacyl-sn-glycerol 3-phosphate phosphohydrolase, EC 3.1.3.4, 3.1.3.81
   1,2-diacyl-sn-glycerol + phosphate <-> a 1,2-diacylglycerol-3-phosphate + H2O  (intracellular)
   Genes: ABBFA_000813
   KEGG R02239

12. CTP:1,2-diacyl-sn-glycerol 3-phosphotransferase, EC 2.7.1.174
   H(+) + a 1,2-diacylglycerol-3-phosphate + CDP <-> 1,2-diacyl-sn-glycerol + CTP(3-)  (intracellular)
   Genes: ABBFA_000813
   KEGG R09944

13. acyl-CoA:1-acyl-sn-glycerol-3-phosphate 2-O-acyltransferase, EC 2.3.1.51
   a 1,2-diacylglycerol-3-phosphate + CoA <-> 1-acyl-sn-glycerol 3-phosphate + acyl-CoA  (intracellular)
   KEGG R02241

14. acyl-CoA:sn-glycerol-3-phosphate 1-O-acyltransferase, EC 2.3.1.15
   CoA + 1-acyl-sn-glycerol 3-phosphate <-> acyl-CoA + sn-glycerol 3-phosphate(2-)  (intracellular)
   Genes: ABBFA_000421 or MetaCyc_GKC3_423_MONOMER
   KEGG R00851

15. sn-Glycero-3-phosphoethanolamine glycerophosphohydrolase, EC 3.1.4.2, 3.1.4.46
   H2O + sn-glycero-3-phosphoethanolamine zwitterion <-> H(+) + ethanolamine + sn-glycerol 3-phosphate(2-)  (intracellular)
   Genes: ABBFA_000583 or ABBFA_000815
   KEGG R01470

16. ethanolamine ammonia-lyase (acetaldehyde-forming), EC 4.3.1.7
   NH4(+) + acetaldehyde <-> ethanolamine  (intracellular)
   Genes: ABBFA_001362 or ABBFA_001363 or MetaCyc_GKC3_1367_MONOMER or MetaCyc_GKC3_1368_MONOMER
   KEGG R00749

17. L-1-phosphatidylethanolamine:L-serine phosphatidyltransferase, EC 2.7.8.29
   ethanolamine + 3-sn-phosphatidyl-L-serine <-> sn-glycero-3-phosphoethanolamine zwitterion + L-serine  (intracellular)
   Genes: ABBFA_000103
   KEGG R07376

18. Phosphatidylethanolamine 2-acylhydrolase, EC 3.1.1.4
   H2O + sn-glycero-3-phosphoethanolamine zwitterion <-> H(+) + fatty acid anion + 1-acyl-sn-glycero-3-phosphoethanolamine  (intracellular)
   Genes: ABBFA_001533 or MetaCyc_GKC3_1538_MONOMER
   KEGG R02053

19. Phosphatidylserine 1-acylhydrolase, EC 3.1.1.32
   H2O + 3-sn-phosphatidyl-L-serine <-> 2-acyl-sn-glycero-3-phosphoserine + fatty acid anion  (intracellular)
   Genes: ABBFA_001533
   KEGG R04034

20. Phosphatidylethanolamine 1-acylhydrolase, EC 3.1.1.32
   H2O + sn-glycero-3-phosphoethanolamine zwitterion <-> H(+) + fatty acid anion + 2-acyl-sn-glycero-3-phosphoethanolamine  (intracellular)
   Genes: ABBFA_001533
   KEGG R02054

21. Phsophatidyl-L-serine carboxy-lyase, EC 4.1.1.65
   H(+) + 3-sn-phosphatidyl-L-serine <-> CO(2) + sn-glycero-3-phosphoethanolamine zwitterion  (intracellular)
   Genes: ABBFA_000103 or MetaCyc_GKC3_105_MONOMER
   KEGG R02055

22. sn-Glycerol-3-phosphate:NAD+ 2-oxidoreductase, EC 1.1.1.261, 1.1.1.8, 1.1.1.94
   H(+) + NADH(2-) + glycerone phosphate <-> sn-glycerol 3-phosphate(2-) + NAD(+)  (intracellular)
   Genes: ABBFA_001183
   KEGG R00842

23. sn-Glycerol-3-phosphate:NADP+ 2-oxidoreductase, EC 1.1.1.261, 1.1.1.94
   H(+) + NADPH + glycerone phosphate <-> NADP(+) + sn-glycerol 3-phosphate(2-)  (intracellular)
   Genes: ABBFA_001183 or MetaCyc_GKC3_1188_MONOMER
   KEGG R00844

24. sn-Glycerol-3-phosphate:(acceptor) 2-oxidoreductase, EC 1.1.5.3, 1.1.99.5
   H(+) + sn-glycerol 3-phosphate(2-) + FAD <-> H(+) + FADH2 + glycerone phosphate  (intracellular)
   Genes: ABBFA_000805
   KEGG R00848

25. Phosphatidylglycerophosphate phosphohydrolase, EC 3.1.3.27
   H2O + 3-(3-sn-phosphatidyl)-sn-glycerol 1-phosphate <-> sn-glycerol 3-phosphate(2-) + phosphate  (intracellular)
   Genes: ABBFA_000090 or ABBFA_000734 or MetaCyc_GKC3_92_MONOMER
   KEGG R02029

26. sn-Glycero-3-phosphocholine glycerophosphohydrolase, EC 3.1.4.2, 3.1.4.46
   H2O + L-alpha-glycerophosphocholine <-> H(+) + sn-glycerol 3-phosphate(2-) + choline  (intracellular)
   Genes: ABBFA_000583 or ABBFA_000815
   KEGG R01030

Subsystem: Glycerophospholipid metabolism